One subsystem of AGORA2 Enterococcus faecalis T8, a genome-scale metabolic model of Enterococcus faecalis T8, version 2.01: 17 reactions and 29 genes.

reaction | equation | compartment | EC | gene rule | PMID
N-Acetylglucosamine Kinase | N-acetyl-D-glucosamine + ATP => N-acetyl-D-glucosamine 6-phosphate(2-) + ADP + H+ | cytosol | 2.7.1.59 | - | -
Phosphoacetylglucosamine Mutase | N-acetyl-D-glucosamine 6-phosphate(2-) <=> N-Acetyl-D-glucosamine 1-phosphate | cytosol | 5.4.2.3 | EFYG_RS18555 or WP_002356179.1 | -
UDP-N-Acetylglucosamine Diphosphorylase | N-Acetyl-D-glucosamine 1-phosphate + H+ + UTP => Diphosphate + UDP-N-acetyl-alpha-D-glucosamine(2-) | cytosol | 2.7.7.23 | 565639.4.2720_5_4.peg | -
UDP-N-acetylglucosamine 2-epimerase | UDP-N-acetyl-alpha-D-glucosamine(2-) <=> UDP-N-acetyl-D-mannosamine | cytosol | 5.1.3.14 | EFYG_RS05470 or WP_002385282.1 | -
beta-1,4-N-acetylmannosaminyltransferase | UDP-N-acetyl-D-mannosamine + Undecaprenyl diphospho N-acetyl-glucosamine <=> N-Acetyl-beta-D-mannosaminyl-1,4-N-acetyl-D- glucosaminyldiphosphoundecaprenol + H+ + UDP | cytosol | 2.4.1.187 | EFYG_RS07110 | -
UDP-N-acetyl-D-glucosamine 2-epimerase (Hydrolysis) | H2O + UDP-N-acetyl-alpha-D-glucosamine(2-) <=> N-acetyl-D-mannosamine + H+ + UDP | cytosol | 3.2.1.183, 5.1.3.14, 5.1.3.7 | WP_002385282.1 or EFYG_RS05470 | -
N-acetylneuraminate synthase | N-acetyl-D-mannosamine + H2O + Phosphoenolpyruvate => N-acetylneuraminate + phosphate | cytosol | 2.5.1.56, 4.1.3.19 | WP_002376004.1 | -
N-Acetyl-D-Mannosamine Kinase | N-acetyl-D-mannosamine + ATP => N-acetyl-D-mannosamine 6-phosphate(2-) + ADP + H+ | cytosol | 2.7.1.60 | WP_002360061.1 | -
N-Acetylneuraminate 9-Phosphate Pyruvate-Lyase (Pyruvate-Phosphorylating) | N-acetyl-D-mannosamine 6-phosphate(2-) + H2O + Phosphoenolpyruvate => N-Acetylneuraminate 9-phosphate + phosphate | cytosol | 2.5.1.57 | WP_002376004.1 | -
N-acetylmannosamine 6-phosphate epimerase | N-acetyl-D-mannosamine 6-phosphate(2-) <=> N-acetyl-D-glucosamine 6-phosphate(2-) | cytosol | 5.1.3.9 | EFYG_RS15770 or WP_002363072.1 or WP_002388692.1 | -
N-Acetylglucosamine-6-Phosphate Deacetylase | N-acetyl-D-glucosamine 6-phosphate(2-) + H2O => Acetate + D-Glucosamine 6-phosphate | cytosol | 3.5.1.25 | WP_002385246.1 or WP_002357814.1 or EFYG_RS16465 or EFYG_RS07820 | -
Glucosamine-6-Phosphate Deaminase | D-Glucosamine 6-phosphate + H2O => D-Fructose 6-phosphate + Ammonium | cytosol | 3.5.99.6 | WP_002355352.1 or EFYG_RS05195 or EFYG_RS05125 | -
Glutamine-Fructose-6-Phosphate Transaminase | D-Fructose 6-phosphate + L-glutamine => D-Glucosamine 6-phosphate + L-glutamate | cytosol | 2.6.1.16 | 565639.4.1635.peg | -
UDP-N-Acetylglucosamine 4-Epimerase | UDP-N-acetyl-alpha-D-glucosamine(2-) <=> UDP-N-acetyl-D-galactosamine(2-) | cytosol | 5.1.3.7 | EFYG_RS06620 or EFYG_RS13350 or EFYG_RS15395 or EFYG_RS11030 | -
UDP-N-acetylglucosamine 1-carboxyvinyltransferase (EC 2.5.1.7) | Phosphoenolpyruvate + UDP-N-acetyl-alpha-D-glucosamine(2-) <=> phosphate + UDP-N-acetyl-3-O-(1-carboxyvinyl)-D-glucosamine | cytosol | 2.5.1.7 | EFYG_RS12535 or WP_002356562.1 or WP_002388029.1 or EFYG_RS07090 | -
UDPglucosamine 4-epimerase | UDP-glucosamine <=> UDP-galactosamine | cytosol | - | EFYG_RS11030 or EFYG_RS15395 or EFYG_RS06620 or EFYG_RS13350 | -
UDPgalactopyranose mutase | UDP-D-galactose(2-) => UDP-D-galacto-1,4-furanose | cytosol | 5.4.99.9 | EFYG_RS12150 or WP_002359687.1 | -

Genes: EFYG_RS18555, WP_002356179.1, WP_002376004.1, WP_002385246.1, WP_002357814.1, EFYG_RS16465, EFYG_RS07820, EFYG_RS15770, WP_002363072.1, WP_002388692.1, WP_002360061.1, EFYG_RS11030, EFYG_RS15395, EFYG_RS06620, EFYG_RS13350, WP_002355352.1, EFYG_RS05195, EFYG_RS05125, 565639.4.1635.peg, EFYG_RS07110, EFYG_RS05470, WP_002385282.1, EFYG_RS12535, WP_002356562.1, WP_002388029.1, EFYG_RS07090, 565639.4.2720_5_4.peg, EFYG_RS12150, WP_002359687.1

Subsystem: Aminosugar metabolism